A KEGG organism pathway
Organism: Streptococcus alactolyticus (Prokaryotes > Bacteria > Bacilli > Streptococcus) (part 4 of 4)
Derived from the reference map by orthology, which does not show that the pathway is active here.

Further reactions
- UDP-N-acetylmuramoyl-L-alanyl-D-glutamyl-6-carboxy-L-lysyl-D-alanyl-D-alanine <=> Undecaprenyl-diphospho-N-acetylmuramoyl-L-alanyl-D-glutamyl-meso-2,6-diaminopimeloyl-D-alanyl-D-alanine. UDP-N-acetylmuramoyl-L-alanyl-D-glutamyl-6-carboxy-L-lysyl-D-alanyl-D-alanine + di-trans,poly-cis-Undecaprenyl phosphate <=> UMP + Undecaprenyl-diphospho-N-acetylmuramoyl-L-alanyl-D-glutamyl-meso-2,6-diaminopimeloyl-D-alanyl-D-alanine (R05630, EC 2.7.8.13). Catalysed by phospho-N-acetylmuramoyl-pentapeptide-transferase: mraY (O6R09_01975).
- Undecaprenyl-diphospho-N-acetylmuramoyl-L-alanyl-D-glutamyl-meso-2,6-diaminopimeloyl-D-alanyl-D-alanine <=> Undecaprenyl-diphospho-N-acetylmuramoyl-(N-acetylglucosamine)-L-alanyl-D-glutamyl-meso-2,6-diaminopimeloyl-D-alanyl-D-alanine. Undecaprenyl-diphospho-N-acetylmuramoyl-L-alanyl-D-glutamyl-meso-2,6-diaminopimeloyl-D-alanyl-D-alanine + UDP-N-acetyl-alpha-D-glucosamine <=> Undecaprenyl-diphospho-N-acetylmuramoyl-(N-acetylglucosamine)-L-alanyl-D-glutamyl-meso-2,6-diaminopimeloyl-D-alanyl-D-alanine + UDP (R05032, EC 2.4.1.227). Catalysed by UDP-N-acetylglucosamine--N-acetylmuramyl-(pentapeptide) pyrophosphoryl-undecaprenol N-acetylglucosamine transferase: O6R09_02495.
- Sucrose <=> D-Glucose + D-Fructose. Sucrose + H2O <=> D-Fructose + D-Glucose (R00801, EC 3.2.1.10, 3.2.1.26). Catalysed by oligo-1,6-glucosidase: O6R09_03490; beta-fructofuranosidase: O6R09_07445, O6R09_07785.
- Sucrose <=> D-Glucose 1-phosphate. Sucrose + Orthophosphate <=> D-Fructose + D-Glucose 1-phosphate (R00803, EC 2.4.1.7). Catalysed by sucrose phosphorylase: gtfA (O6R09_00910).
- alpha,alpha'-Trehalose 6-phosphate <=> D-Glucose. H2O + alpha,alpha'-Trehalose 6-phosphate <=> D-Glucose + D-Glucose 6-phosphate (R00837, EC 3.2.1.93). Catalysed by trehalose-6-phosphate hydrolase: treC (O6R09_04355).
- O-Succinyl-L-homoserine <=> 2-Oxobutanoate. O-Succinyl-L-homoserine + H2O <=> 2-Oxobutanoate + Succinate + Ammonia (R00999, EC 2.5.1.48). Catalysed by cystathionine gamma-synthase: O6R09_07235.
- O-Succinyl-L-homoserine <=> L-Homocysteine. O-Succinyl-L-homoserine + Hydrogen sulfide <=> L-Homocysteine + Succinate (R01288, EC 2.5.1.48). Catalysed by cystathionine gamma-synthase: O6R09_07235.
- Nicotinate D-ribonucleotide <=> Nicotinate. Nicotinate D-ribonucleotide + Diphosphate + ADP + Orthophosphate <=> Nicotinate + 5-Phospho-alpha-D-ribose 1-diphosphate + ATP + H2O + H+ (R01724, EC 6.3.4.21). Catalysed by nicotinate phosphoribosyltransferase: O6R09_02010.
- Nicotinate D-ribonucleoside <=> Nicotinate. Nicotinate D-ribonucleoside + Orthophosphate <=> Nicotinate + alpha-D-Ribose 1-phosphate + H+ (R02295, EC 2.4.2.1). Catalysed by purine-nucleoside phosphorylase: O6R09_03730; purine-nucleoside phosphorylase: deoD.
- NAD+ <=> NADP+. ATP + NAD+ <=> ADP + NADP+ (R00104, EC 2.7.1.23). Catalysed by NAD+ kinase: O6R09_04710.
- dGDP <=> dGTP. dGTP + Pyruvate <=> dGDP + Phosphoenolpyruvate (R01858, EC 2.7.1.40). Catalysed by pyruvate kinase: pyk.
- dGDP <=> dGMP. ATP + dGMP <=> ADP + dGDP (R02090, EC 2.7.4.8). Catalysed by guanylate kinase: gmk.
- dCDP <=> dCMP. ATP + dCMP <=> ADP + dCDP (R01665, EC 2.7.4.25). Catalysed by CMP/dCMP kinase: cmk.
- L-Alanine <=> D-Alanine (R00401, EC 5.1.1.1). Catalysed by alanine racemase: alr (O6R09_07750).
- Indole <=> L-Tryptophan. L-Serine + Indole <=> L-Tryptophan + H2O (R00674, EC 4.2.1.20). Catalysed by tryptophan synthase beta chain: trpB.
- Pyridoxamine phosphate <=> Pyridoxamine. ATP + Pyridoxamine <=> ADP + Pyridoxamine phosphate (R02493, EC 2.7.1.35). Catalysed by pyridoxine kinase: O6R09_01300, O6R09_04365.
- O-Phospho-L-serine <=> L-Cysteine. O-Phospho-L-serine + Hydrogen sulfide <=> L-Cysteine + Orthophosphate (R07274, EC 2.5.1.47). Catalysed by cysteine synthase: cysK.
- Thymidine <=> dTMP. ATP + Thymidine <=> ADP + dTMP (R01567, EC 2.7.1.21). Catalysed by thymidine kinase: O6R09_04615.
- Biotin <=> Biotinyl-5'-AMP. ATP + Biotin <=> Diphosphate + Biotinyl-5'-AMP (R01074, EC 6.3.4.15). Catalysed by BirA family transcriptional regulator, biotin operon repressor / biotin---[acetyl-CoA-carboxylase] ligase: birA (O6R09_03080).
- Biotinyl-5'-AMP <=> Holo-[carboxylase]. Biotinyl-5'-AMP + Apo-[carboxylase] <=> AMP + Holo-[carboxylase] (R05145, EC 6.3.4.15). Catalysed by BirA family transcriptional regulator, biotin operon repressor / biotin---[acetyl-CoA-carboxylase] ligase: birA.
- Urea <=> HCO3-. Urea + 2 H2O <=> HCO3- + 2 Ammonia (R13420, EC 3.5.1.5). Catalysed by urease subunit alpha: ureC (O6R09_01155); urease subunit beta: O6R09_01150; urease subunit gamma: O6R09_01145.
- HCO3- <=> CO2. HCO3- + H+ <=> CO2 + H2O (R10092, EC 4.2.1.1). Catalysed by carbonic anhydrase: O6R09_08560.
- Starch <=> Dextrin. Starch <=> Dextrin + Maltose (R02112, EC 3.2.1.1). Catalysed by alpha-amylase: O6R09_04560.
- Maltodextrin <=> Maltose. Maltodextrin + H2O <=> Maltose (R11262, EC 3.2.1.1). Catalysed by alpha-amylase: O6R09_04560.
- Maltose <=> D-Glucose. Amylose + n D-Glucose <=> n Maltose (R05196, EC 2.4.1.25). Catalysed by 4-alpha-glucanotransferase: malQ.
- Tetrahydrobiopterin <=> 7,8-Dihydrobiopterin. Tetrahydrobiopterin + NADP+ <=> 7,8-Dihydrobiopterin + NADPH + H+ (R11765, EC 1.5.1.3). Catalysed by dihydrofolate reductase: O6R09_05325.
- Propanoate <=> Propanoyl phosphate. ATP + Propanoate <=> ADP + Propanoyl phosphate (R01353, EC 2.7.2.1). Catalysed by acetate kinase: O6R09_00720.
- D-Tagatose 6-phosphate <=> D-Tagatose 1,6-bisphosphate. D-Tagatose 6-phosphate + ATP <=> D-Tagatose 1,6-bisphosphate + ADP (R03236, EC 2.7.1.11, 2.7.1.144). Catalysed by 6-phosphofructokinase 1: pfkA; tagatose 6-phosphate kinase: O6R09_00860.
- D-Tagatose 1,6-bisphosphate <=> D-Glyceraldehyde 3-phosphate. D-Tagatose 1,6-bisphosphate <=> Glycerone phosphate + D-Glyceraldehyde 3-phosphate (R01069, EC 4.1.2.40). Catalysed by tagatose 1,6-diphosphate aldolase: lacD (O6R09_00865).
- D-Tagatose 6-phosphate <=> D-Tagatose 1,6-bisphosphate. CTP + D-Tagatose 6-phosphate <=> CDP + D-Tagatose 1,6-bisphosphate (R03237, EC 2.7.1.11). Catalysed by 6-phosphofructokinase 1: pfkA.
- D-Tagatose 6-phosphate <=> D-Tagatose 1,6-bisphosphate. UTP + D-Tagatose 6-phosphate <=> UDP + D-Tagatose 1,6-bisphosphate (R03238, EC 2.7.1.11). Catalysed by 6-phosphofructokinase 1: pfkA.
- D-Tagatose 6-phosphate <=> D-Tagatose 1,6-bisphosphate. ITP + D-Tagatose 6-phosphate <=> IDP + D-Tagatose 1,6-bisphosphate (R03239, EC 2.7.1.11). Catalysed by 6-phosphofructokinase 1: pfkA.
- myo-Inositol 4-phosphate <=> myo-Inositol. myo-Inositol 4-phosphate + H2O <=> myo-Inositol + Orthophosphate (R01186, EC 3.1.3.25). Catalysed by myo-inositol-1(or 4)-monophosphatase: O6R09_04940.
- 3,4-Dihydroxymandelaldehyde <=> 3,4-Dihydroxyphenylethyleneglycol. 3,4-Dihydroxyphenylethyleneglycol + NAD+ <=> 3,4-Dihydroxymandelaldehyde + NADH + H+ (R04880, EC 1.1.1.1). Catalysed by acetaldehyde dehydrogenase / alcohol dehydrogenase: adhE.
- 3'-Phosphoadenylyl sulfate <=> Adenylyl sulfate. 3'-Phosphoadenylyl sulfate + H2O <=> Adenylyl sulfate + Orthophosphate (R00508, EC 3.1.3.7). Catalysed by bifunctional oligoribonuclease and PAP phosphatase NrnA: O6R09_06315.
- UDP-L-arabinose <=> UDP-L-arabinofuranose (R09009, EC 5.4.99.9). Catalysed by UDP-galactopyranose mutase: glf.
- D-Galactose 6-phosphate <=> D-Tagatose 6-phosphate (R03240, EC 5.3.1.26). Catalysed by galactose-6-phosphate isomerase: lacA (O6R09_00850), lacB (O6R09_00855).
- Raffinose <=> Sucrose. Raffinose + H2O <=> D-Galactose + Sucrose (R01103, EC 3.2.1.22). Catalysed by alpha-galactosidase: O6R09_00890.
- Raffinose <=> Melibiose. Raffinose + H2O <=> Melibiose + D-Fructose (R02410, EC 3.2.1.26). Catalysed by beta-fructofuranosidase: O6R09_07445, O6R09_07785.
- Melibiose <=> D-Glucose. Melibiose + H2O <=> D-Galactose + D-Glucose (R01101, EC 3.2.1.22). Catalysed by alpha-galactosidase: O6R09_00890.
- Stachyose <=> D-Gal alpha 1->6D-Gal alpha 1->6D-Glucose. Stachyose + H2O <=> D-Gal alpha 1->6D-Gal alpha 1->6D-Glucose + D-Fructose (R03635, EC 3.2.1.26). Catalysed by beta-fructofuranosidase: O6R09_07445, O6R09_07785.
- D-Gal alpha 1->6D-Gal alpha 1->6D-Glucose <=> D-Galactose. D-Gal alpha 1->6D-Gal alpha 1->6D-Glucose + H2O <=> D-Galactose + Melibiose (R05549, EC 3.2.1.22). Catalysed by alpha-galactosidase: O6R09_00890.
- Raffinose <=> Stachyose. Stachyose + H2O <=> Raffinose + D-Galactose (R03634, EC 3.2.1.22). Catalysed by alpha-galactosidase: O6R09_00890.
- sn-Glycerol 3-phosphate <=> Glycerone phosphate. sn-Glycerol 3-phosphate + NAD+ <=> Glycerone phosphate + NADH + H+ (R00842, EC 1.1.1.94). Catalysed by glycerol-3-phosphate dehydrogenase (NAD(P)+): O6R09_08580.
- sn-Glycerol 3-phosphate <=> Glycerone phosphate. sn-Glycerol 3-phosphate + NADP+ <=> Glycerone phosphate + NADPH + H+ (R00844, EC 1.1.1.94). Catalysed by glycerol-3-phosphate dehydrogenase (NAD(P)+): O6R09_08580.
- sn-Glycerol 3-phosphate <=> 1-Acyl-sn-glycerol 3-phosphate. Acyl phosphate + sn-Glycerol 3-phosphate <=> 1-Acyl-sn-glycerol 3-phosphate + Orthophosphate (R12241, EC 2.3.1.275). Catalysed by acyl phosphate:glycerol-3-phosphate acyltransferase: plsY (O6R09_03875).
- 1,2-Diacyl-sn-glycerol <=> Phosphatidate. ATP + 1,2-Diacyl-sn-glycerol <=> ADP + Phosphatidate (R02240, EC 2.7.1.107). Catalysed by diacylglycerol kinase (ATP): O6R09_03130.
- Diglucosyldiacylglycerol <=> Glycerophosphoglycoglycerolipid. Phosphatidylglycerol + Diglucosyldiacylglycerol <=> 1,2-Diacyl-sn-glycerol + Glycerophosphoglycoglycerolipid (R05081, EC 2.7.8.20). Catalysed by lipoteichoic acid synthase: O6R09_05835.
- 1,2-Diacyl-sn-glycerol <=> 1,2-Diacyl-3-alpha-D-glucosyl-sn-glycerol. UDP-glucose + 1,2-Diacyl-sn-glycerol <=> UDP + 1,2-Diacyl-3-alpha-D-glucosyl-sn-glycerol (R10850, EC 2.4.1.337). Catalysed by 1,2-diacylglycerol 3-alpha-glucosyltransferase: O6R09_06795.
- 1,2-Diacyl-3-alpha-D-glucosyl-sn-glycerol <=> alpha-Kojibiosyldiacylglycerol. UDP-glucose + 1,2-Diacyl-3-alpha-D-glucosyl-sn-glycerol <=> UDP + alpha-Kojibiosyldiacylglycerol (R05164, EC 2.4.1.208). Catalysed by 1,2-diacylglycerol-3-alpha-glucose alpha-1,2-glucosyltransferase: O6R09_06800.
- alpha-Kojibiosyldiacylglycerol <=> Glycerophosphoglycoglycerolipid. Phosphatidylglycerol + alpha-Kojibiosyldiacylglycerol <=> 1,2-Diacyl-sn-glycerol + Glycerophosphoglycoglycerolipid (R10849, EC 2.7.8.20). Catalysed by lipoteichoic acid synthase: O6R09_05835.
- N-Acetyl-D-glucosamine 6-phosphate <=> D-Glucosamine 6-phosphate. N-Acetyl-D-glucosamine 6-phosphate + H2O <=> D-Glucosamine 6-phosphate + Acetate (R02059, EC 3.5.1.25). Catalysed by N-acetylglucosamine-6-phosphate deacetylase: nagA (O6R09_01905).
- Taurocholate <=> Cholic acid. Taurocholate + H2O <=> Cholic acid + Taurine (R02797, EC 3.5.1.24). Catalysed by choloylglycine hydrolase: bsh (O6R09_03380), bsh (O6R09_05445).
- Glycocholate <=> Cholic acid. Glycocholate + H2O <=> Cholic acid + Glycine (R05835, EC 3.5.1.24). Catalysed by choloylglycine hydrolase: bsh.
- Lactosylceramide <=> Globotriaosylceramide. H2O + Globotriaosylceramide <=> D-Galactose + Lactosylceramide (R05961, EC 3.2.1.22). Catalysed by alpha-galactosidase: O6R09_00890.
- CDP-diacylglycerol <=> Phosphatidylglycerophosphate. CDP-diacylglycerol + sn-Glycerol 3-phosphate <=> CMP + Phosphatidylglycerophosphate (R01801, EC 2.7.8.5). Catalysed by CDP-diacylglycerol---glycerol-3-phosphate 3-phosphatidyltransferase: pgsA (O6R09_09115).
- Cardiolipin <=> Phosphatidylglycerol. 2 Phosphatidylglycerol <=> Cardiolipin + Glycerol (R07390, EC 2.7.8.-). Catalysed by cardiolipin synthase A/B: cls (O6R09_04670).
- D-Glucose 6-phosphate <=> D-Glucose. ATP + D-Glucose <=> ADP + D-Glucose 6-phosphate (R00299, EC 2.7.1.2). Catalysed by glucokinase: O6R09_02470.
- D-Glucose 6-phosphate <=> D-Fructose 6-phosphate (R00771, EC 5.3.1.9). Catalysed by glucose-6-phosphate isomerase: O6R09_08635.
- Cys-Gly <=> Glycine + L-Cysteine. Cys-Gly + H2O <=> L-Cysteine + Glycine (R00899, EC 3.4.11.2). Catalysed by aminopeptidase N: O6R09_04875.
- R-S-Cysteinylglycine <=> S-Substituted L-cysteine. R-S-Cysteinylglycine + H2O <=> S-Substituted L-cysteine + Glycine (R04951, EC 3.4.11.2). Catalysed by aminopeptidase N: O6R09_04875.
- Glutathione disulfide <=> Glutathione. 2 Glutathione + NADP+ <=> Glutathione disulfide + NADPH + H+ (R00115, EC 1.8.1.7). Catalysed by glutathione reductase (NADPH): gorA (O6R09_04915).
- L-Asparagine <=> L-Aspartate. ATP + L-Aspartate + Ammonia <=> AMP + Diphosphate + L-Asparagine (R00483, EC 6.3.1.1). Catalysed by aspartate--ammonia ligase: asnA (O6R09_02365).
- L-Asparagine <=> L-Aspartate. L-Asparagine + H2O <=> L-Aspartate + Ammonia (R00485, EC 3.5.1.1). Catalysed by L-asparaginase: O6R09_07740.
- ITP <=> IMP. ITP + H2O <=> IMP + Diphosphate (R00720, EC 3.6.1.66). Catalysed by XTP/dITP diphosphohydrolase: O6R09_07405.
- ITP <=> IDP. ATP + IDP <=> ADP + ITP (R00722, EC 2.7.4.6). Catalysed by nucleoside-diphosphate kinase: ndk.
- Ethanol <=> Acetaldehyde. Ethanol + NAD+ <=> Acetaldehyde + NADH + H+ (R00754, EC 1.1.1.1). Catalysed by acetaldehyde dehydrogenase / alcohol dehydrogenase: adhE.
- ADP-ribose <=> D-Ribose 5-phosphate. ADP-ribose + H2O <=> AMP + D-Ribose 5-phosphate (R01054, EC 3.6.1.13, 3.6.1.-). Catalysed by ADP-ribose diphosphatase: O6R09_06970.
- Butanal <=> Butanoyl-CoA. Butanal + CoA + NAD+ <=> Butanoyl-CoA + NADH + H+ (R01172, EC 1.2.1.10). Catalysed by acetaldehyde dehydrogenase / alcohol dehydrogenase: adhE.
- L-Asparagine <=> 2-Oxosuccinamate. L-Asparagine + 2-Oxo acid <=> 2-Oxosuccinamate + L-Amino acid (R01346, EC 2.6.1.14). Catalysed by asparagine---oxo-acid transaminase: O6R09_06385.
- 2-Oxosuccinamate <=> Oxaloacetate. 2-Oxosuccinamate + H2O <=> Oxaloacetate + Ammonia (R00348, EC 3.5.1.3). Catalysed by omega-amidase: O6R09_02930.
- (R)-S-Lactoylglutathione <=> (R)-Lactate. (R)-S-Lactoylglutathione + H2O <=> Glutathione + (R)-Lactate (R01736, EC 3.1.2.6). Catalysed by hydroxyacylglutathione hydrolase: O6R09_06400.
- O-Acetyl-L-homoserine <=> L-Homoserine. Acetyl-CoA + L-Homoserine <=> CoA + O-Acetyl-L-homoserine (R01776, EC 2.3.1.31). Catalysed by homoserine O-succinyltransferase/O-acetyltransferase: metA.
- O-Acetyl-L-homoserine <=> L-Homocysteine. O-Acetyl-L-homoserine + Thiosulfate + Thioredoxin + H+ <=> L-Homocysteine + Sulfite + Thioredoxin disulfide + Acetate (R02026). Catalysed by cystathionine gamma-synthase: O6R09_07235.
- Nicotinamide-beta-riboside <=> Nicotinamide. Nicotinamide-beta-riboside + Orthophosphate <=> Nicotinamide + alpha-D-Ribose 1-phosphate (R02294, EC 2.4.2.1). Catalysed by purine-nucleoside phosphorylase: O6R09_03730; purine-nucleoside phosphorylase: deoD.
- Nicotinamide D-ribonucleotide <=> NAD+. ATP + Nicotinamide D-ribonucleotide <=> Diphosphate + NAD+ (R00137, EC 2.7.7.18). Catalysed by nicotinate-nucleotide adenylyltransferase: O6R09_07660.
- Deoxyuridine <=> dUMP. ATP + Deoxyuridine <=> ADP + dUMP (R02099, EC 2.7.1.21). Catalysed by thymidine kinase: O6R09_04615.
- Deoxyuridine <=> Uracil. Deoxyuridine + Orthophosphate <=> Uracil + 2-Deoxy-D-ribose 1-phosphate (R02484, EC 2.4.2.1). Catalysed by purine-nucleoside phosphorylase: O6R09_03730; purine-nucleoside phosphorylase: deoD.
- Mannitol <=> D-Mannitol 1-phosphate. Protein N(pi)-phospho-L-histidine + Mannitol <=> Protein histidine + D-Mannitol 1-phosphate (R02704, EC 2.7.1.197). Catalysed by mannitol PTS system EIICBA or EIICB component: O6R09_05025.
- beta-D-Fructose 6-phosphate <=> alpha-D-Glucose 6-phosphate. alpha-D-Glucose 6-phosphate <=> beta-D-Fructose 6-phosphate (R02740, EC 5.3.1.9). Catalysed by glucose-6-phosphate isomerase: O6R09_08635.
- 2-Deoxy-D-ribose 1-phosphate <=> 2-Deoxy-D-ribose 5-phosphate (R02749, EC 5.4.2.7). Catalysed by phosphopentomutase: O6R09_03725.
- 2-Deoxy-D-ribose 5-phosphate <=> D-Glyceraldehyde 3-phosphate. 2-Deoxy-D-ribose 5-phosphate <=> D-Glyceraldehyde 3-phosphate + Acetaldehyde (R01066, EC 4.1.2.4). Catalysed by deoxyribose-phosphate aldolase: deoC (O6R09_04845).
- 3-Oxoacyl-[acyl-carrier protein] <=> (3R)-3-Hydroxyacyl-[acyl-carrier protein]. (3R)-3-Hydroxyacyl-[acyl-carrier protein] + NADP+ <=> 3-Oxoacyl-[acyl-carrier protein] + NADPH + H+ (R02767, EC 1.1.1.100). Catalysed by 3-oxoacyl-[acyl-carrier protein] reductase: fabG, O6R09_06990.
- (3R)-3-Hydroxyacyl-[acyl-carrier protein] <=> trans-2,3-Dehydroacyl-[acyl-carrier protein]. (3R)-3-Hydroxyacyl-[acyl-carrier protein] <=> trans-2,3-Dehydroacyl-[acyl-carrier protein] + H2O (R10208, EC 4.2.1.59). Catalysed by 3-hydroxyacyl-[acyl-carrier-protein] dehydratase: fabZ.
- UDP-N-acetylmuramoyl-L-alanine <=> UDP-N-acetylmuramoyl-L-alanyl-D-glutamate. ATP + UDP-N-acetylmuramoyl-L-alanine + D-Glutamate <=> ADP + Orthophosphate + UDP-N-acetylmuramoyl-L-alanyl-D-glutamate (R02783, EC 6.3.2.9). Catalysed by UDP-N-acetylmuramoylalanine--D-glutamate ligase: murD (O6R09_02490).
- UDP-N-acetylmuramoyl-L-alanyl-D-glutamate <=> UDP-N-acetylmuramoyl-L-alanyl-gamma-D-glutamyl-L-lysine. ATP + UDP-N-acetylmuramoyl-L-alanyl-D-glutamate + L-Lysine <=> ADP + Orthophosphate + UDP-N-acetylmuramoyl-L-alanyl-gamma-D-glutamyl-L-lysine (R02786, EC 6.3.2.7). Catalysed by UDP-N-acetylmuramoyl-L-alanyl-D-glutamate-L-lysine ligase: O6R09_07245.
- UDP-N-acetylmuramoyl-L-alanyl-gamma-D-glutamyl-L-lysine <=> UDPMurNAc(oyl-L-Ala-D-gamma-Glu-L-Lys-D-Ala-D-Ala). ATP + UDP-N-acetylmuramoyl-L-alanyl-gamma-D-glutamyl-L-lysine + D-Alanyl-D-alanine <=> ADP + Orthophosphate + UDPMurNAc(oyl-L-Ala-D-gamma-Glu-L-Lys-D-Ala-D-Ala) (R04573, EC 6.3.2.10). Catalysed by UDP-N-acetylmuramoyl-tripeptide--D-alanyl-D-alanine ligase: O6R09_02785.
- UDPMurNAc(oyl-L-Ala-D-gamma-Glu-L-Lys-D-Ala-D-Ala) <=> MurAc(oyl-L-Ala-D-gamma-Glu-L-Lys-D-Ala-D-Ala)-diphospho-undecaprenol. UDPMurNAc(oyl-L-Ala-D-gamma-Glu-L-Lys-D-Ala-D-Ala) + di-trans,poly-cis-Undecaprenyl phosphate <=> UMP + MurAc(oyl-L-Ala-D-gamma-Glu-L-Lys-D-Ala-D-Ala)-diphospho-undecaprenol (R05629, EC 2.7.8.13). Catalysed by phospho-N-acetylmuramoyl-pentapeptide-transferase: mraY.
- MurAc(oyl-L-Ala-D-gamma-Glu-L-Lys-D-Ala-D-Ala)-diphospho-undecaprenol <=> Undecaprenyl-diphospho-N-acetylmuramoyl-(N-acetylglucosamine)-L-alanyl-gamma-D-glutamyl-L-lysyl-D-alanyl-D-alanine. MurAc(oyl-L-Ala-D-gamma-Glu-L-Lys-D-Ala-D-Ala)-diphospho-undecaprenol + UDP-N-acetyl-alpha-D-glucosamine <=> Undecaprenyl-diphospho-N-acetylmuramoyl-(N-acetylglucosamine)-L-alanyl-gamma-D-glutamyl-L-lysyl-D-alanyl-D-alanine + UDP (R05662, EC 2.4.1.227). Catalysed by UDP-N-acetylglucosamine--N-acetylmuramyl-(pentapeptide) pyrophosphoryl-undecaprenol N-acetylglucosamine transferase: O6R09_02495.
- Undecaprenyl-diphospho-N-acetylmuramoyl-(N-acetylglucosamine)-L-alanyl-gamma-D-glutamyl-L-lysyl-D-alanyl-D-alanine <=> Undecaprenyl-diphospho-N-acetylmuramoyl-(N-acetylglucosamine)-L-alanyl-D-isoglutaminyl-L-lysyl-D-alanyl-D-alanine. ATP + Undecaprenyl-diphospho-N-acetylmuramoyl-(N-acetylglucosamine)-L-alanyl-gamma-D-glutamyl-L-lysyl-D-alanyl-D-alanine + Ammonia <=> ADP + Orthophosphate + Undecaprenyl-diphospho-N-acetylmuramoyl-(N-acetylglucosamine)-L-alanyl-D-isoglutaminyl-L-lysyl-D-alanyl-D-alanine (R05030, EC 6.3.5.13). Catalysed by lipid II isoglutaminyl synthase (glutamine-hydrolysing): O6R09_06150; lipid II isoglutaminyl synthase (glutamine-hydrolysing): O6R09_06145.
- Undecaprenyl-diphospho-N-acetylmuramoyl-(N-acetylglucosamine)-L-alanyl-gamma-D-glutamyl-L-lysyl-D-alanyl-D-alanine <=> Undecaprenyl-diphospho-N-acetylmuramoyl-(N-acetylglucosamine)-L-alanyl-gamma-D-glutamyl-L-lysyl-(L-alanyl)-D-alanyl-D-alanine. L-Alanyl-tRNA + Undecaprenyl-diphospho-N-acetylmuramoyl-(N-acetylglucosamine)-L-alanyl-gamma-D-glutamyl-L-lysyl-D-alanyl-D-alanine <=> tRNA(Ala) + Undecaprenyl-diphospho-N-acetylmuramoyl-(N-acetylglucosamine)-L-alanyl-gamma-D-glutamyl-L-lysyl-(L-alanyl)-D-alanyl-D-alanine (R08779, EC 2.3.2.10). Catalysed by serine/alanine adding enzyme: O6R09_06440.
- Undecaprenyl-diphospho-N-acetylmuramoyl-(N-acetylglucosamine)-L-alanyl-gamma-D-glutamyl-L-lysyl-(L-alanyl)-D-alanyl-D-alanine <=> Undecaprenyl-diphospho-N-acetylmuramoyl-(N-acetylglucosamine)-L-alanyl-gamma-D-glutamyl-L-lysyl-(L-alanyl-L-alanyl)-D-alanyl-D-alanine. L-Alanyl-tRNA + Undecaprenyl-diphospho-N-acetylmuramoyl-(N-acetylglucosamine)-L-alanyl-gamma-D-glutamyl-L-lysyl-(L-alanyl)-D-alanyl-D-alanine <=> tRNA(Ala) + Undecaprenyl-diphospho-N-acetylmuramoyl-(N-acetylglucosamine)-L-alanyl-gamma-D-glutamyl-L-lysyl-(L-alanyl-L-alanyl)-D-alanyl-D-alanine (R08780, EC 2.3.2.-). Catalysed by alanine adding enzyme: O6R09_06445, O6R09_07000.
- XTP <=> Xanthosine 5'-phosphate. XTP + H2O <=> Xanthosine 5'-phosphate + Diphosphate (R02720, EC 3.6.1.66). Catalysed by XTP/dITP diphosphohydrolase: O6R09_07405.
- Pantetheine <=> Pantetheine 4'-phosphate. ATP + Pantetheine <=> ADP + Pantetheine 4'-phosphate (R02971, EC 2.7.1.33). Catalysed by type I pantothenate kinase: coaA.
- 3-Mercaptolactate <=> Mercaptopyruvate. 3-Mercaptolactate + NAD+ <=> Mercaptopyruvate + NADH + H+ (R03104, EC 1.1.1.27). Catalysed by L-lactate dehydrogenase: O6R09_04295, O6R09_05795.
- UDP-N-acetylmuramoyl-L-alanine <=> UDP-N-acetylmuramate. ATP + UDP-N-acetylmuramate + L-Alanine <=> ADP + Orthophosphate + UDP-N-acetylmuramoyl-L-alanine (R03193, EC 6.3.2.8). Catalysed by UDP-N-acetylmuramate--alanine ligase: murC (O6R09_07475).
- O-Acetyl-L-homoserine <=> L-Cystathionine. O-Acetyl-L-homoserine + L-Cysteine <=> L-Cystathionine + Acetate (R03217, EC 2.5.1.48). Catalysed by cystathionine gamma-synthase: O6R09_07235.
- 2-Carboxy-2,5-dihydro-5-oxofuran-2-acetate <=> 2-Oxo-2,3-dihydrofuran-5-acetate. 2-Carboxy-2,5-dihydro-5-oxofuran-2-acetate <=> 2-Oxo-2,3-dihydrofuran-5-acetate + CO2 (R03470, EC 4.1.1.44). Catalysed by 4-carboxymuconolactone decarboxylase: O6R09_03625.
- Carbamate <=> Carbamoyl phosphate. ATP + Carbamate <=> ADP + Carbamoyl phosphate (R01395, EC 6.3.5.5). Catalysed by carbamoyl-phosphate synthase large subunit: carB; carbamoyl-phosphate synthase small subunit: O6R09_05715.
- L-Selenocysteine <=> L-Alanine + Hydrogen selenide. L-Selenocysteine + Reduced acceptor <=> Hydrogen selenide + L-Alanine + Acceptor (R03599, EC 4.4.1.16). Catalysed by cysteine desulfurase / selenocysteine lyase: O6R09_01545.
- Phylloquinone <=> Phylloquinol. Phylloquinone + NADH + H+ <=> Phylloquinol + NAD+ (R03816, EC 1.6.5.2). Catalysed by NAD(P)H dehydrogenase (quinone): O6R09_03660.
- Glutaminyl-tRNA <=> L-Glutamyl-tRNA(Gln). Glutaminyl-tRNA + L-Glutamate + Orthophosphate + ADP <=> L-Glutamyl-tRNA(Gln) + L-Glutamine + ATP + H2O (R03905, EC 6.3.5.7). Catalysed by aspartyl-tRNA(Asn)/glutamyl-tRNA(Gln) amidotransferase subunit A: gatA (O6R09_07705); aspartyl-tRNA(Asn)/glutamyl-tRNA(Gln) amidotransferase subunit B: gatB (O6R09_07700); aspartyl-tRNA(Asn)/glutamyl-tRNA(Gln) amidotransferase subunit C: gatC (O6R09_07710).
- L-Glutamyl-tRNA(Gln) <=> L-Glutamate. ATP + L-Glutamate + tRNA(Gln) <=> AMP + Diphosphate + L-Glutamyl-tRNA(Gln) (R03651, EC 6.1.1.24). Catalysed by nondiscriminating glutamyl-tRNA synthetase: gltX.
- alpha-D-Galactosyl-(1->4)-beta-D-galactosyl-(1->4)-beta-D-glucosyl-(1<->1)-ceramide <=> Lactosylceramide. alpha-D-Galactosyl-(1->4)-beta-D-galactosyl-(1->4)-beta-D-glucosyl-(1<->1)-ceramide + H2O <=> D-Galactose + Lactosylceramide (R03618, EC 3.2.1.22). Catalysed by alpha-galactosidase: O6R09_00890.
- L-Selenocysteine <=> L-Selenocystathionine. O-Phosphorylhomoserine + L-Selenocysteine <=> L-Selenocystathionine + Orthophosphate (R04944, EC 2.5.1.48). Catalysed by cystathionine gamma-synthase: O6R09_07235.
- L-Selenocystathionine <=> Selenohomocysteine. L-Selenocystathionine + H2O <=> Selenohomocysteine + Ammonia + Pyruvate (R04941, EC 4.4.1.13). Catalysed by cysteine-S-conjugate beta-lyase: O6R09_07230.
- Selenohomocysteine <=> L-Selenomethionine. Selenohomocysteine + 5-Methyltetrahydropteroyltri-L-glutamate <=> L-Selenomethionine + Tetrahydropteroyltri-L-glutamate (R09365, EC 2.1.1.13, 2.1.1.14). Catalysed by 5-methyltetrahydropteroyltriglutamate--homocysteine methyltransferase: metE; methionine synthase / methylenetetrahydrofolate reductase (NADH): O6R09_05625.
- L-Selenomethionine <=> Selenomethionyl-tRNA(Met). ATP + L-Selenomethionine + tRNA(Met) <=> AMP + Diphosphate + Selenomethionyl-tRNA(Met) (R04773, EC 6.1.1.10). Catalysed by methionyl-tRNA synthetase: metG (O6R09_07005).
- L-Selenocysteine <=> L-Selenocystathionine. O-Succinyl-L-homoserine + L-Selenocysteine <=> L-Selenocystathionine + Succinate (R04946, EC 2.5.1.48). Catalysed by cystathionine gamma-synthase: O6R09_07235.
- trans-3-Chloroallyl aldehyde <=> trans-3-Chloro-2-propene-1-ol. trans-3-Chloro-2-propene-1-ol + NAD+ <=> trans-3-Chloroallyl aldehyde + NADH + H+ (R05233, EC 1.1.1.1). Catalysed by acetaldehyde dehydrogenase / alcohol dehydrogenase: adhE.
- cis-3-Chloroallyl aldehyde <=> cis-3-Chloro-2-propene-1-ol. cis-3-Chloro-2-propene-1-ol + NAD+ <=> cis-3-Chloroallyl aldehyde + NADH + H+ (R05234, EC 1.1.1.1). Catalysed by acetaldehyde dehydrogenase / alcohol dehydrogenase: adhE.
- (R)-Lipoate <=> Lipoyl-AMP. ATP + (R)-Lipoate <=> Diphosphate + Lipoyl-AMP (R07770, EC 6.3.1.20). Catalysed by lipoate---protein ligase: O6R09_03590.
- scyllo-Inositol <=> 2,4,6/3,5-Pentahydroxycyclohexanone. scyllo-Inositol + NADP+ <=> 2,4,6/3,5-Pentahydroxycyclohexanone + NADPH + H+ (R09954, EC 1.1.1.-). Catalysed by scyllo-inositol 2-dehydrogenase (NADP+): O6R09_06980.
- Maltose 6'-phosphate <=> Maltose. Maltose 6'-phosphate + H2O <=> Maltose + Orthophosphate (R10486, EC 3.1.3.90). Catalysed by maltose 6'-phosphate phosphatase: O6R09_00790.
- L-Allothreonine <=> L-2-Amino-3-oxobutanoic acid. L-Allothreonine + NADP+ <=> L-2-Amino-3-oxobutanoic acid + NADPH + H+ (R10851, EC 1.1.1.381). Catalysed by 3-hydroxy acid dehydrogenase / malonic semialdehyde reductase: O6R09_04695.
- (S)-2-Aminobutanoate <=> 2-Oxobutanoate. (S)-2-Aminobutanoate + 2-Oxoglutarate <=> 2-Oxobutanoate + L-Glutamate (R10991, EC 2.6.1.42). Catalysed by branched-chain amino acid aminotransferase: O6R09_03890.
- (S)-2-Aminobutanoate <=> gamma-L-Glutamyl-L-2-aminobutyrate. ATP + L-Glutamate + (S)-2-Aminobutanoate <=> ADP + Orthophosphate + gamma-L-Glutamyl-L-2-aminobutyrate (R10993, EC 6.3.2.2). Catalysed by glutamate---cysteine ligase: gshAB.
- (R)-Lipoate <=> Enzyme N6-(lipoyl)lysine. ATP + (R)-Lipoate + [Lipoyl-carrier protein]-L-lysine <=> Protein N6-(lipoyl)lysine + AMP + Diphosphate (R11143, EC 6.3.1.20). Catalysed by lipoate---protein ligase: O6R09_03590.
- Isomaltose <=> D-Glucose. Isomaltose + H2O <=> alpha-D-Glucose + D-Glucose (R01718, EC 3.2.1.10). Catalysed by oligo-1,6-glucosidase: O6R09_03490.
- Acyl-[acyl-carrier protein] <=> Acyl phosphate. Acyl-[acyl-carrier protein] + Orthophosphate <=> Acyl phosphate + Acyl-carrier protein (R12240, EC 2.3.1.274). Catalysed by phosphate acyltransferase: plsX (O6R09_00280).
- (R)-Lipoate <=> Lipoylprotein. ATP + (R)-Lipoate + Glycine cleavage system H <=> Lipoylprotein + AMP + Diphosphate (R12433, EC 6.3.1.20). Catalysed by lipoate---protein ligase: O6R09_03590.
- Dihydrolipoate <=> Dihydrolipoyl-AMP. ATP + Dihydrolipoate <=> Dihydrolipoyl-AMP + Diphosphate (R12434). Catalysed by lipoate---protein ligase: O6R09_03590.
- Acyl-[acyl-carrier protein] + Malonyl-[acyl-carrier protein] <=> 3-Oxoacyl-[acyl-carrier protein] + CO2 + Acyl-carrier protein (R02768, EC 2.3.1.179). Catalysed by 3-oxoacyl-[acyl-carrier-protein] synthase II: fabF.

Other genes on the map
- pbp2b (O6R09_02765): penicillin-binding protein PBP2B [K00687]
- atpB (O6R09_03160): F0F1 ATP synthase subunit A [K02108]
- atpF (O6R09_03165): F0F1 ATP synthase subunit B [K02109]
- O6R09_03155: F0F1 ATP synthase subunit C [K02110]
- atpA (O6R09_03175): F0F1 ATP synthase subunit alpha [K02111; EC 7.1.2.2, 7.2.2.1]
- atpD (O6R09_03185): F0F1 ATP synthase subunit beta [K02112; EC 7.1.2.2, 7.2.2.1]
- O6R09_03170: F0F1 ATP synthase subunit delta [K02113]
- O6R09_03190: F0F1 ATP synthase subunit epsilon [K02114]
- O6R09_03180: F0F1 ATP synthase subunit gamma [K02115]
- nagB (O6R09_02885): glucosamine-6-phosphate deaminase [K02564; EC 3.5.99.6]
- pbp1b (O6R09_00660): penicillin-binding protein PBP1B [K03693]
- pbp3 (O6R09_01560): D-alanyl-D-alanine carboxypeptidase PBP3 [K07258; EC 3.4.16.4]
- O6R09_01265: D-alanyl-D-alanine carboxypeptidase family protein [K07260; EC 3.4.17.14]
- O6R09_02935: pyridoxal phosphate-dependent aminotransferase [K08969; EC 2.6.1.117]
- pbp2a (O6R09_08405): penicillin-binding protein PBP2A [K12555; EC 2.4.99.28, 3.4.16.4]
- pbp2X (O6R09_01970): penicillin-binding protein PBP2X [K12556]

Name of this pathway: Metabolic pathways - Streptococcus alactolyticus
KEGG pathway sacy01100

Modules complete in this genome
- Valine/isoleucine biosynthesis, pyruvate => valine / 2-oxobutanoate => isoleucine (M00019)
- Serine biosynthesis, glycerate-3P => serine (M00020)
- Cysteine biosynthesis, serine => cysteine (M00021)
- Tetrahydrofolate biosynthesis, GTP => THF (M00126)
- C10-C20 isoprenoid biosynthesis, bacteria (M00364)
- Histidine biosynthesis, PRPP => histidine (M00026)
- Ornithine biosynthesis, glutamate => ornithine (M00028)
- De novo purine biosynthesis, PRPP + glutamine => IMP (M00048)
- Adenine ribonucleotide biosynthesis, IMP => ADP,ATP (M00049)
- Guanine ribonucleotide biosynthesis, IMP => GDP,GTP (M00050)
- Pyrimidine ribonucleotide biosynthesis, UMP => UDP/UTP,CDP/CTP (M00052)
- Deoxyribonucleotide biosynthesis, ADP/GDP/CDP/UDP => dATP/dGTP/dCTP/dUTP (M00053)
- C1-unit interconversion, prokaryotes (M00140)
- Citrate cycle, first carbon oxidation, oxaloacetate => 2-oxoglutarate (M00010)
- Glycolysis, core module involving three-carbon compounds (M00002)
- PRPP biosynthesis, ribose-5P => PRPP (M00005)
- Glycolysis (Embden-Meyerhof pathway), glucose => pyruvate (M00001)
- Proline biosynthesis, glutamate => proline (M00015)
- Methionine biosynthesis, aspartate => homoserine => methionine (M00017)
- Threonine biosynthesis, aspartate => homoserine => threonine (M00018)
- Coenzyme A biosynthesis, pantothenate => CoA (M00120)
- UDP-Glc biosynthesis, Glc => UDP-Glc (M00549)
- Galactose degradation, Leloir pathway, galactose => alpha-D-glucose-1P (M00632)
- UDP-Gal biosynthesis, Gal => UDP-Gal (M00554)
- Isoleucine biosynthesis, threonine => 2-oxobutanoate => isoleucine (M00570)
- F-type ATPase, prokaryotes and chloroplasts (M00157)
- Phosphate acetyltransferase-acetate kinase pathway, acetyl-CoA => acetate (M00579)
- Leucine biosynthesis, 2-oxoisovalerate => 2-oxoisocaproate (M00432)
- Fatty acid biosynthesis, initiation (M00082)
- Fatty acid biosynthesis, elongation (M00083)
- Pyruvate oxidation, pyruvate => acetyl-CoA (M00307)
- dTDP-L-Rha biosynthesis, Glc-1P => dTDP-L-Rha (M00793)
- Glycogen biosynthesis, glucose-1P => glycogen/starch (M00854)
- Pyrimidine deoxyribonucleotide biosynthesis, UDP => dTTP (M00938)
- UDP-GlcNAc biosynthesis, prokaryotes, Fru-6P => UDP-GlcNAc (M00909)
- Pyridoxal phosphate biosynthesis, R5P + glyceraldehyde-3P + glutamine => pyridoxal-P (M00916)
- UDP-MurNAc biosynthesis, Fru-6P => UDP-MurNAc (M00995)
- UDP-Galf biosynthesis, UDP-Glc => UDP-Galf (M01004)
